CDP-6-deoxy-D-gulose biosynthesis in an organism or community that the file does not name
Subsystem of filtered-Reactions.tbl (DriesClose/Validation-PaRMMoSaHN), a genome-scale metabolic model of an organism or community that the file does not name. It holds 5 reactions and 2 genes.

- Glucose-1-phosphate ⇌ D-glucose-6-phosphate in the cytosol. alpha-D-Glucose 1-phosphate 1,6-phosphomutase (EC 5.4.2.2, 2.7.5.1), encoded by KMAKEL_07510.
- Ribose 1-phosphate ⇌ ribose-5-phosphate in the cytosol. D-Ribose 1,5-phosphomutase (EC 5.4.2.7, 2.7.5.6), encoded by KMAKEL_07510 or KMAKEL_08225.
- alpha-D-Hexose 1-phosphate ⇌ alpha-D-Hexose 6-phosphate in the cytosol. alpha-D-Hexose 1-phosphate 1,6-phosphomutase (EC 5.4.2.2, 2.7.5.1), encoded by KMAKEL_07510.
- Glucose-1-phosphate ⇌ beta-D-Glucose 6-phosphate in the cytosol. alpha-D-glucose 1,6-phosphomutase (EC 5.4.2.2, 2.7.5.1), encoded by KMAKEL_07510.
- Ribose 1-phosphate ⇌ alpha-D-Ribose 5-phosphate in the cytosol. D-Ribose 1,5-phosphomutase (EC 5.4.2.7, 2.7.5.6), encoded by KMAKEL_07510 or KMAKEL_08225.